One subsystem of Path2Models BMID000000142280, a genome-scale metabolic model of Chlamydia trachomatis Ia/SotonIa3: 15 reactions and 19 genes.
The model assigns no subsystems; reactions are grouped by the KEGG pathway of their KEGG reaction, so a group may be only a fragment of its pathway. Arrows are two-way because the pipeline did not curate directions.

1. ATP:D-fructose-6-phosphate 1-phosphotransferase, EC 2.7.1.11
   H(+) + D-fructofuranose 1,6-bisphosphate(4-) + ADP <=> ATP + beta-D-fructofuranose 6-phosphate(2-)  (intracellular)
   Genes: SOTONIA3_00212

2. alpha-D-Glucose 6-phosphate ketol-isomerase, EC 5.3.1.9
   beta-D-fructofuranose 6-phosphate(2-) <=> alpha-D-glucose 6-phosphate(2-)  (intracellular)
   Genes: SOTONIA3_00398 or MetaCyc_GJU4_399_MONOMER

3. alpha-D-Glucose 6-phosphate ketol-isomerase, EC 5.1.3.15, 5.3.1.9
   alpha-D-glucose 6-phosphate(2-) <=> beta-D-glucose 6-phosphate(2-)  (intracellular)
   Genes: SOTONIA3_00398

4. D-glucose-6-phosphate:NADP+ 1-oxidoreductase, EC 1.1.1.49
   H(+) + 6-O-phosphono-D-glucono-1,5-lactone + NADPH <=> NADP(+) + beta-D-glucose 6-phosphate(2-)  (intracellular)
   Genes: SOTONIA3_00192 or MetaCyc_GJU4_194_MONOMER

5. 6-phospho-D-gluconate:NADP+ 2-oxidoreductase (decarboxylating), EC 1.1.1.-, 1.1.1.44
   CO(2) + D-ribulose 5-phosphate(2-) + NADPH <=> 6-phosphonatooxy-D-gluconate + NADP(+)  (intracellular)
   Genes: SOTONIA3_00066 or MetaCyc_GJU4_67_MONOMER

6. 6-Phospho-D-glucono-1,5-lactone lactonohydrolase, EC 3.1.1.31
   H2O + 6-O-phosphono-D-glucono-1,5-lactone <=> H(+) + 6-phosphonatooxy-D-gluconate  (intracellular)
   Genes: SOTONIA3_00193 or MetaCyc_GJU4_195_MONOMER

7. D-glyceraldehyde 3-phosphate:NADP+ oxidoreductase, EC 1.2.1.9
   H2O + NADP(+) + D-glyceraldehyde 3-phosphate <=> 2 H(+) + 3-phospho-D-glycerate + NADPH  (intracellular)
   Genes: MetaCyc_GJU4_536_MONOMER

8. D-Fructose 6-phosphate:D-glyceraldehyde-3-phosphate glycolaldehyde transferase, EC 2.2.1.1
   D-xylulose 5-phosphate(2-) + D-erythrose 4-phosphate(2-) <=> D-glyceraldehyde 3-phosphate + beta-D-fructofuranose 6-phosphate(2-)  (intracellular)
   Genes: SOTONIA3_00805 or MetaCyc_GJU4_798_MONOMER

9. Sedoheptulose-7-phosphate:D-glyceraldehyde-3-phosphate glycolaldehyde transferase, EC 2.2.1.1
   sedoheptulose 7-phosphate(2-) + D-glyceraldehyde 3-phosphate <=> D-xylulose 5-phosphate(2-) + D-ribose 5-phosphate  (intracellular)
   Genes: SOTONIA3_00805 or MetaCyc_GJU4_798_MONOMER

10. D-ribose-5-phosphate aldose-ketose-isomerase, EC 5.3.1.20, 5.3.1.6
   D-ribulose 5-phosphate(2-) <=> D-ribose 5-phosphate  (intracellular)
   Genes: SOTONIA3_00222 or MetaCyc_GJU4_224_MONOMER

11. D-Ribulose-5-phosphate 3-epimerase, EC 5.1.3.1
   D-xylulose 5-phosphate(2-) <=> D-ribulose 5-phosphate(2-)  (intracellular)
   Genes: SOTONIA3_00123 or MetaCyc_GJU4_125_MONOMER

12. sedoheptulose-7-phosphate:D-glyceraldehyde-3-phosphate glyceronetransferase, EC 2.2.1.2
   D-erythrose 4-phosphate(2-) + beta-D-fructofuranose 6-phosphate(2-) <=> sedoheptulose 7-phosphate(2-) + D-glyceraldehyde 3-phosphate  (intracellular)
   Genes: SOTONIA3_00324 or MetaCyc_GJU4_327_MONOMER

13. D-fructose-1,6-bisphosphate D-glyceraldehyde-3-phosphate-lyase (glycerone-phosphate-forming), EC 4.1.2.13
   D-fructofuranose 1,6-bisphosphate(4-) <=> D-glyceraldehyde 3-phosphate + glycerone phosphate  (intracellular)
   Genes: MetaCyc_GJU4_226_MONOMER

14. D-Fructose-1,6-bisphosphate 1-phosphohydrolase, EC 3.1.3.11
   H2O + D-fructofuranose 1,6-bisphosphate(4-) <=> beta-D-fructofuranose 6-phosphate(2-) + phosphate  (intracellular)
   Genes: SOTONIA3_00212

15. ADP:D-fructose-6-phosphate 1-phosphotransferase, EC 2.7.1.146
   H(+) + AMP + D-fructofuranose 1,6-bisphosphate(4-) <=> ADP + beta-D-fructofuranose 6-phosphate(2-)  (intracellular)
   Genes: SOTONIA3_00212

Subsystem: Pentose phosphate pathway